One subsystem of AGORA2 Streptococcus agalactiae BSU96, a genome-scale metabolic model of Streptococcus agalactiae BSU96, version 2.01: 476 reactions and 124 genes.

1. Demand for ATP, Cytosolic
   ATP + Water → ADP + proton + hydrogenphosphate  (cytosol)

2. DNA replication
   → DNA replication  (cytosol)
   Genes: unknown gene and SAG0105_RS115215 and (WP_001152978.1 or SAG0105_RS111900) and SAG0105_RS112875 and (SAG0105_RS112215 or WP_000246611.1) and SAG0105_RS117110 and (WP_029665793.1 or SAG0105_RS113675 or SAG0105_RS111355 or WP_000734875.1) and (SAG0105_RS114805 or QOR44_RS03030 or gyrB) and (SAG0105_RS119555 or dnaA) and SAG0105_RS119915 and SAG0105_RS120215 and unknown gene and SAG0105_RS120875 and SAG0105_RS116265 and SAG0105_RS111805 and SAG0105_RS112800 and (SAG0105_RS113780 or QOR44_RS07790) and SAG0105_RS112870 and (SAG0105_RS114335 or SAG0105_RS118605) and SAG0105_RS119560 and (SAG0105_RS113775 or WP_000221690.1) and (SAG0105_RS118630 or SAG0105_RS113900) and SAG0105_RS120115

3. Protein biosynthesis
   → Protein biosynthesis  (cytosol)
   Genes: SAG0105_RS119500 and SAG0105_RS119220 and SAG0105_RS115280 and SAG0105_RS116485 and SAG0105_RS120810 and unknown gene and SAG0105_RS118280 and SAG0105_RS120305 and SAG0105_RS114845 and SAG0105_RS114885 and SAG0105_RS114870 and SAG0105_RS114960 and SAG0105_RS114935 and SAG0105_RS117395 and SAG0105_RS114890 and SAG0105_RS114145 and SAG0105_RS114880 and SAG0105_RS117870 and SAG0105_RS118205 and SAG0105_RS114965 and SAG0105_RS114925 and SAG0105_RS117895 and (fmt or SAG0105_RS116260) and SAG0105_RS121000 and SAG0105_RS119355 and SAG0105_RS114715 and SAG0105_RS118460 and SAG0105_RS117270 and SAG0105_RS117700 and SAG0105_RS120505 and SAG0105_RS114135 and SAG0105_RS121075 and SAG0105_RS117275 and SAG0105_RS114955 and SAG0105_RS01000000121345 and SAG0105_RS119610 and SAG0105_RS121045 and SAG0105_RS114340 and SAG0105_RS114915 and SAG0105_RS117385 and SAG0105_RS119740 and SAG0105_RS119225 and SAG0105_RS114910 and SAG0105_RS119210 and SAG0105_RS117835 and SAG0105_RS120025 and SAG0105_RS116820 and SAG0105_RS116475 and SAG0105_RS120310 and SAG0105_RS114830 and SAG0105_RS114950 and SAG0105_RS118075 and SAG0105_RS114605 and SAG0105_RS119190 and SAG0105_RS114600 and SAG0105_RS119215 and SAG0105_RS114875 and SAG0105_RS120960 and SAG0105_RS114930 and SAG0105_RS117840 and SAG0105_RS114865 and SAG0105_RS116575 and SAG0105_RS115970 and SAG0105_RS114905 and SAG0105_RS114330 and (SAG0105_RS114525 or SAG0105_RS114895) and SAG0105_RS117445 and SAG0105_RS114945 and SAG0105_RS114940 and SAG0105_RS114840 and SAG0105_RS114140 and SAG0105_RS114900 and SAG0105_RS119370 and SAG0105_RS117695 and SAG0105_RS111850 and SAG0105_RS114920 and SAG0105_RS117015

4. RNA transcription
   → RNA transcription  (cytosol)
   Genes: SAG0105_RS118060 and SAG0105_RS118065 and SAG0105_RS114835 and (SAG0105_RS115850 or WP_000754613.1) and (SAG0105_RS113670 or rpoD) and SAG0105_RS116080 and unknown genes and SAG0105_RS115220 and SAG0105_RS117470 and SAG0105_RS115235 and SAG0105_RS117530 and SAG0105_RS115240

Boundary reactions, cytosol, leaves the system: 5-deoxyribose; 5-Methylthio-D-ribose; Hydroquinone; Sodium; Biotin; 5-Deoxyadenosine; teichuronic acid (GlcA + GalNac, 45 repeating unit).

Boundary reactions, cytosol, both ways: 4,5-dihydroxy-2,3-pentanedione; Produced biomass; Peptidoglycan polymer (n-1 subunits); Sulfur.

Boundary reactions, extracellular space, both ways: 1-hydroxy S-ibuprofen; 1-hydroxy S-ibuprofen-glucuronide; 1-OH-midazolam-glucuronide; 1-OH-midazolam; meso-2,6-Diaminoheptanedioate; 2-hydroxy-atorvastatin-acid / ortho-hydroxy-atorvastatin acid; 2-hydroxy-atorvastatin-acyl-glucuronide; 2-hydroxy-atorvastatin-lactone / ortho-hydroxy-atorvastatin lactone; 2-hydroxy-atorvastatin-lactone-glucuronide; 2-hydroxy-S-ibuprofen; 2-hydroxy S-ibuprofen-glucuronide; 2-Hydroxycarbamazepine; 2-Hydroxy Carbamazepine Glucuronide; 2-Hydroxymetronidazole; 2-Hydroxymetronidazole Glucuronide; 3-hydroxy S-ibuprofen; 3-hydroxy S-ibuprofen-glucuronide; 3-methoxy-acetaminophen; 3-Hydroxycarbamazepine; 3-Hydroxy Carbamazepine Glucuronide; 3-Hydroxydesloratadine; 3-Hydroxydesloratadine Glucuronide; 3-Hydroxy N-Desethylamiodarone (3-Hydroxy_MDEA) (M8); 3-Hydroxy N-Desethylamiodarone Glucuronide (3-Hydroxy_MDEA_Glc) (M15); 3-Hydroxymorphinan; 3-Hydroxymorphinan O-Glucuronide; 4-Amino-5-hydroxymethyl-2-methylpyrimidine; 4-Dehydroxytempol; 4-Dehydroxytempol 1-O-Glucuronide; 4-OH-midazolam-glucuronide; 4-Hydroxydiclofenac; 4-Hydroxydiclofenac Glucuronide; 4-Hydroxybenzyl Ketoprofen; 4-Hydroxybenzyl Ketoprofen Glucuronide; 4-Hydroxy Levamisole (M1); 4-Hydroxy Levamisole Glucuronide; 4-Hydroxymethamphetamine; 4-Hydroxymethamphetamine Glucuronide; 4-Hydroxypropanolol; 4-Hydroxypropranolol Glucuronide; 4-Hydroxytriazolam; 4-Hydroxy Triazolam Glucuronide; 4-Hydroxyvoriconazole; 4-Hydroxyvoriconazole Glucuronide; 4-OH-midazolam; 5-Hydroxy-Sulfapyridine; 5-Hydroxy-Sulfapyridine-O-Glucuronide; 5-hydroxy-fluvastatin; 5-hydroxy-fluvastatin-glucuronide; 6-beta-OH-gliclazide; 6-beta-OH-gliclazide-glucuronide; 6-hydroxy-fluvastatin; 6-hydroxy-fluvastatin-glucuronide; 7-beta-OH-gliclazide; 7-beta-OH-gliclazide-glucuronide; 7-hydroxy-Efavirenz; 7-hydroxy-Efavirenz Glucuronide; 8,14-Dihydroxyefavirenz; 8,14-Dihydroxyefavirenz Glucuronide; 8-hydroxy-Efavirenz; 8-hydroxy-Efavirenz Glucuronide; chenodeoxycholate; N-Hydroxylated Phenacetin; N-Hydroxylated Phenacetin Glucuronide; R-6-Hydroxywarfarin; R-6-Hydroxywarfarin Glucuronate; R-7-Hydroxywarfarin; R-7-Hydroxy Warfarin Glucuronate; R-8-Hydroxywarfarin; R-8-Hydroxywarfarin Glucuronate; S-4-Hydroxywarfarin; S-4-Hydroxywarfarin Glucuronate; S-6-Hydroxywarfarin; S-6-Hydroxywarfarin Glucuronate; Acetate; Acetyl 4-Aminobenzoylglycine; Acetyl 4-Aminobenzoylglycine Glucuronide; Acetaldehyde; N-acetyl-D-glucosamine; acetaminophen/ paracetamol; Acetaminophen Glucuronide; Acetaminophen glucuronide; N-acetylneuraminate; (R)-Acetoin; Adenine; Adenosylcobalamin; L-alanine; L-alanyl-L-aspartate; L-alanyl-L-glutamine; L-alanyl-L-glutamate; L-alanylglycine; L-alanyl-L-histidine; L-alanyl-L-leucine; L-alanyl-L-threonine; 4-Hydroxyalprazolam; 4-Hydroxyalprazolam Glucuronide; Alpha-Hydroxyalprazolam; Alpha-Hydroxyalprazolam Glucuronide; Desmethylalfentanil (AM14); Desmethylalfentanil Glucuronide (AM14 Glucuronide); AM1c (cyclosporine); AM1c-glucuronide (cyclosporine); N-(4-Hydroxyphenyl)Propanamide (AM5); N-(4-Hydroxyphenyl)Propanamide Glucuronide (AM5 Glucuronide); Desmethylnoralfentanil (AM6); Desmethylnoralfentanil Glucuronide (AM6 Glucuronide); Amiodarone; Carboxylamiodarone (M12); Carboxylamiodarone Glucuronide (M19); Amiodarone Glucuronide (M16); 4-Aminobenzoylglycine; 4-Aminobenzoylglycine Glucuronide; Oxidation Product Of M3 M6; Amantadine M6 Glucuronide; L-arabinose; Arbutin; L-arginine; Arsenobetaine; L-asparagine; L-aspartate; atorvastatin-acid; atorvastatin-acyl-glucuronide / G2; atorvastatin-ether-glucuronide -G1; atorvastatin-lactone; atorvastatin-lactone-ether-glucuronide / G3; (Bis-(P-Hydroxyphenyl)-Pyridyl-2-Methane; Bis-(P-Hydroxy-Phenyl)-Pyridyl-2-Methane Glucuronide; BILR 355; BILR M10; BILR M12; BILR M14; BILR M15; BILR M16; BILR M7; Bosentan; Bosentan Glucuronide; Biotin; benzoate; Benzoic Acid Glucuronide; calcium(2+); S-carboxy ibuprofen; S-carboxy ibuprofen glucuronide; Carbamazepine; Carbamazepine Glucuronide; Cadmium; CD6168; CD6168 Glucuronide; cellobiose; L-cysteinylglycine; Chloramphenicol.

Boundary reactions, extracellular space, both ways: Chloramphenicol 3-Glucuronide; Choline; Cholate; Choline sulfate; Citrate; Chloride; Celecoxib; Carboxycelecoxib; Carboxycelecoxib Glucuronide; Celecoxib Glucuronide; Clopidogrel Carboxylic Acid; Clopidogrel Acyl-Beta-D-Glucuronide; Carbon dioxide; Co2+; L-Carnitine; cerivastatin-M1; cerivastatin-M23; crotonobetaine; Cu2+; cerivastatin-M1-glucuronide; cerivastatin-M23-glucuronide; L-cysteine; Deaminated Amiodarone (M5); Deaminated Amiodarone Glucuronide (M14); Diclofenac; Diclofenac Acyl Glucuronide; deoxycholic acid; Di-N-Desethylamiodarone (DDEA); Di-N-Desethylamiodarone Glucuronide Conjugate (DDEA_Glc); Desmethylastemizole; Desmethylastemozole Glucuronide; Gemcitabine; 2,2-Difluorodeoxyuridine; glycochenodeoxycholate; 1,4-Dihydroxy-2-naphthoate; Diacetyl; Digoxin; Digoxin 16-Glucuronide; Deleobuvir; Deleobuvir Glucuronide; 5-O-Desmethyl Donepezil; 6-O-Desmethyldonepezil; Donepezil Metabolite M11; Donepezil Metabolite M12; Donepezil Metabolite M13; Donepezil Metabolite M14; Donepezil Metabolite M9; Etravarine Dihydroxylated (M4, M5, M6); Etravarine Dihydroxylated Glucuronide; Dihydroxyvoriconazole; Dihydroxyvoriconazole Glucuronide; 2-deoxy-D-ribose; Dextrorphan; Dextrorphan O-Glucuronide; Efavirenz; Efavirenz Glucuronide; Eltrombopag; Eltrombopag Glucuronide (M2); Eltrombopag M3 (Glucuronide Conjugate); Eltrombopag M4 (Glucuronide Conjugate); Estradiol c; 17beta-estradiol 3-glucosiduronic acid; Estriol c; 16-Glucuronide-estriol; Estrone cytosol; estrone 3-glucosiduronic acid; Ethanol; Ezetimibe; Ezetimibe Glucuronide; Fe2+; Fe3+; Ferrichrome; Folate; Formate; D-Fructose; fluvastatin; fluvstatin-glucuronide; des-isopropyl-dihydro-fluvastatin-tetranor; des-isopropyl-dihydro-fluvastatin-tetranor-glucuronide; D-Galactose; galactitol; D-Glucosamine; gamma-butyrobetaine; glycolaldehyde; glycocholate; glucuronide-conjugate of 3-methoxy-acetaminophen; D-glucose; D-glucuronate; L-glutamine; Galantamine; Galantamine Glucuronide; L-glutamate; Glycine; Glycyl-L-asparagine; Glycyl-L-aspartate; glycine betaine; Glycerol; Glycerol 3-phosphate; Gly-Cys; Glycyl-L-glutamine; Glycyl-L-glutamate; Glycylleucine; Glycyl-L-methionine; Glycylphenylalanine; Glycylproline; Glycyl-L-tyrosine; Gemfibrozil; Gemfibrozil 1-O-Beta-Glucuronide; Gemfibrozil M1 (4-Ring Hydroxylated Metabolite); Gemfibrozil M2 (Benzyl Alcohol Metabolite); Gemfibrozil M3 (Benzoic Acid Metabolite); M3 Glucuronide; M2 Glucuronide; M1 Glucuronide; glucuronide-thiomethyl-acetaminophen conjugate; proton; Water; Hydrogen sulfide; L-histidine; Hesperetin; Hesperetin 3,7-Diglucuronide; Hesperetin 3-O-Glucuronide (Aglycone Of Hesperidin); Hesperetin 3-O-Sulfate; Hesperetin 3-O-Glucuronide 7-Sulfate; Hesperetin 7-O-Glucuronide (Aglycone Of Hesperidin); Hesperetin 7-O-Sulfate; Hesperetin 7-O-Glucuronide 3-Sulfate; ibuprofen-S; ibuprofen acyl glucuronide; L-isoleucine; Indomethacin; Indomethacin Glucuronide; Indinavir; Indanyl Glucuronide M1; Isosorbide 5-Mononitrate; Isosorbide 5-Mononitrate 2-Beta-D-Glucuronide; potassium; Ketoprofen (2-(3-Benzoylphenyl)Propionic Acid); Ketoprofen Glucuronide; D-lactate; L-lactate; L-leucine; Losartan-E3174/ losartan-M6; Losartan; Losartan-N1-glucuronide; Losartan-M4 (glucuronide derivative); Losartan-N2-glucuronide / Losartan-M7; L-lysine; Maltose; Maltohexaose.

Boundary reactions, extracellular space, both ways: maltotriose; D-Mannose; Midazolam; Midazolam Glucuronide; Midazolam-Glucuronide; D-Methionine; L-methionine; L-methionyl-L-alanine; L-methionine-R-sulfoxide; L-Methionine Sulfoxide; magnesium; Misonidazole; Misonidazole Glucuronide; Mn2+; D-Mannitol; Menaquinone 7; Menaquinone 8; Morphine; Morphine 3-Glucuronide; Morphine 6-Glucuronide; Metronidazole; Metronidazole Beta-D-Glucuronide; Sodium; Nicotinate; Ammonium; Nisoldipine (M5); Nisoldipine (M5) Glucuronide; Norverapamil; Norverapamil Glucuronide; O2; O-Desmethylepigalantamine; O-Desmethylepigalantamine Glucuronide; O-Desmethylgalantamine; O-Desmethylgalantamine Glucuronide; Etravarine Monohydroxylated (M1, M2, M3); Etravarine Monohydroxylated Glucuronide (M7); P-Hydroxyphenobarbital; Phenobarbital O-Glucuronide; Ornithine; L-phenylalanine; Protoheme; p-hydroxyphenylpropionic acid; 3-(3-Hydroxyphenyl)Propionate Glucuronide; Phenacetin Glucuronide; hydrogenphosphate; (R)-Pantothenate; L-proline; Probenecid; Probenecid Acyl Beta-D-Glucuronide; Prontosil; Prontosil Glucuronide; Propranolol; Propranolol Glucuronide; Paroxetine Mi; Paroxetine Mii; Paroxetine Mii Glucuronide; Paroxetine Mi Glucuronide; Putrescine; pitavastatin; pitavastatin-glucuronide; pullulan (n=1200 repeat units, alpha-1,4 and alph-1,6 bounds); pravastatin; pravastatin glucuronide; Ubiquinone-8; R406; Lactam N-Glucuronide Of R406; R529; Glucuronide R529; Regorafenib; regorafenib-N-ß-glucuronide; Repaglinide; Repaglinide Acyl-Beta-D-Glucuronide; D-ribose; Riboflavin; SKF 104557 (N-Despropyl Ropinirole); SKF 104557 Carbamyl Glucuronide; SKF 96990; SKF 96990 Glucuronide; Hydroxy Ropinirole; SKF 89124 Glucuronide; rosuvastatin; rosuvastatin-glucuronide; Salicin; Sb-611855 (Intermediate Of M3); Sb_Y (Intermediate Of M4); D-glucitol; SCH 488128; SCH 57871; SCH 57871 Glucuronide; L-serine; Nw 1689 (N-Dealkylated Safinamide); Nw 1689 Acyl Glucuronide; Sulfathiazole; Sulfathiazole Glucuronide; simvastatin-acyl-glucuronide; 2-Sulfamoylacetylphenol; 2-Sulfamoylacetylphenol Glucuronide; simvastatin dihydroxy acid form; SN-38; SN38 glucuronide; sulfate; Spermidine; Sulfinpyrazone; Sulfinpyrazone Glucuronide; Sulfinpyrazone Sulfone; Sulfinpyrazone Sulfone Glucuronide; Sitagliptin; Sitagliptin M3 (Ether Glucuronide Conjugate Of A Hydroxylated Derivative); Sitagliptin M4 (N-Carbomyl Glucuronide Conjugate); Succinate; Sucrose; N-(2-Methyl-3-Chlorophenyl)-Anthranilic Acid; Taurine; taurocholate; taurochenodeoxycholate; Taurodeoxycholic acid; Troglitazone; Troglitazone Glucuronide; Thiamin; L-threonine; thiomethyl-sulphoxide-conjugate-acetaminophen; Tolfenamic Acid; Tolfenamic Acid 1A; Tolfenamic Acid 1B; Tolfenamic Acid 1X; Tolfenamic Acid 2; Tolfenamic Acid 2A; Tolfenamic Acid 3; Tolfenamic Acid 4; N-(2-Hydroxymethyl-3-Chlorophenyl)-Anthranilic Acid; N-(2-Hydroxymethyl-3-Chloro-4-Hydroxyphenyl)-Anthranilic Acid; N-(2-Formyl-3-Chlorophenyl) Anthranilic Acid; N-(2-Methyl-3- Chloro-4-Hydroxyphenyl)-Anthranilic Acid; Tolfenamic Acid M4A; N-(2-Methyl-3-Chloro-5-Hydroxyphenyl)-Anthranilic Acid; Tolfenamic Acid M5A; Tolfenamic Acid M5B; N-(2-Carboxy-3-Chlorophenyl)-Anthranilic Acid; N-(2-Methyl-3-Chloro-4-Metoxyphenyl)-Anthranilic Acid; Telmisartan; Telmisartan Glucuronide; thiomethyl-conjugate-acetaminophen; Tolcapone; Tolcapone N-Acetyl Amino Metabolite; Tolcapone N-Acetyl Amino Glucuronide; Tolcapone Amine Derivative; Tolcapone Amine Glucuronide; Tolcapone 3-Beta-D-Glucuronide; Tempol 1-O-Glucuronide And 4-O-Glucoside; Tempol 4-O-Glucoside.

Boundary reactions, extracellular space, both ways: Tempol 4-O-Glucuronide; Tempol Hydroxylamine; Trehalose; L-tryptophan; thiomethyl-sulphoxide-acetaminophen-glucuronide; L-tyrosine; uracil; Urea; L-valine; Xanthine; Zinc.

Genes: SAG0105_RS115215, WP_001152978.1, SAG0105_RS111900, SAG0105_RS112875, SAG0105_RS112215, WP_000246611.1, SAG0105_RS117110, WP_029665793.1, SAG0105_RS113675, SAG0105_RS111355, WP_000734875.1, SAG0105_RS114805, QOR44_RS03030, gyrB, SAG0105_RS119555, dnaA, SAG0105_RS119915, SAG0105_RS120215, SAG0105_RS120875, SAG0105_RS116265, SAG0105_RS111805, SAG0105_RS112800, SAG0105_RS113780, QOR44_RS07790, SAG0105_RS112870, SAG0105_RS114335, SAG0105_RS118605, SAG0105_RS119560, SAG0105_RS113775, WP_000221690.1, SAG0105_RS118630, SAG0105_RS113900, SAG0105_RS120115, SAG0105_RS119500, SAG0105_RS119220, SAG0105_RS115280, SAG0105_RS116485, SAG0105_RS120810, SAG0105_RS118280, SAG0105_RS120305, SAG0105_RS114845, SAG0105_RS114885, SAG0105_RS114870, SAG0105_RS114960, SAG0105_RS114935, SAG0105_RS117395, SAG0105_RS114890, SAG0105_RS114145, SAG0105_RS114880, SAG0105_RS117870, SAG0105_RS118205, SAG0105_RS114965, SAG0105_RS114925, SAG0105_RS117895, fmt, SAG0105_RS116260, SAG0105_RS121000, SAG0105_RS119355, SAG0105_RS114715, SAG0105_RS118460, SAG0105_RS117270, SAG0105_RS117700, SAG0105_RS120505, SAG0105_RS114135, SAG0105_RS121075, SAG0105_RS117275, SAG0105_RS114955, SAG0105_RS01000000121345, SAG0105_RS119610, SAG0105_RS121045, SAG0105_RS114340, SAG0105_RS114915, SAG0105_RS117385, SAG0105_RS119740, SAG0105_RS119225, SAG0105_RS114910, SAG0105_RS119210, SAG0105_RS117835, SAG0105_RS120025, SAG0105_RS116820, SAG0105_RS116475, SAG0105_RS120310, SAG0105_RS114830, SAG0105_RS114950, SAG0105_RS118075, SAG0105_RS114605, SAG0105_RS119190, SAG0105_RS114600, SAG0105_RS119215, SAG0105_RS114875, SAG0105_RS120960, SAG0105_RS114930, SAG0105_RS117840, SAG0105_RS114865, SAG0105_RS116575, SAG0105_RS115970, SAG0105_RS114905, SAG0105_RS114330, SAG0105_RS114525, SAG0105_RS114895, SAG0105_RS117445, SAG0105_RS114945, SAG0105_RS114940, SAG0105_RS114840, SAG0105_RS114140, SAG0105_RS114900, SAG0105_RS119370, SAG0105_RS117695, SAG0105_RS111850, SAG0105_RS114920, SAG0105_RS117015, SAG0105_RS118060, SAG0105_RS118065, SAG0105_RS114835, SAG0105_RS115850, WP_000754613.1, SAG0105_RS113670, rpoD, SAG0105_RS116080, SAG0105_RS115220, SAG0105_RS117470, SAG0105_RS115235, SAG0105_RS117530, SAG0105_RS115240

Subsystem: Exchange/demand reaction